One subsystem of AGORA 1.03 Curtobacterium flaccumfaciens UCD-AKU, a genome-scale metabolic model of Curtobacterium flaccumfaciens UCD-AKU: 11 reactions and 12 genes.

1. adenylsuccinate lyase, EC 4.3.2.2
   N6-(1,2-Dicarboxyethyl)-AMP ⇌ AMP + Fumarate  (cytosol)
   Genes: 1292022.3.peg.2572

2. adenylosuccinate lyase, EC 4.3.2.2
   (S)-2-[5-Amino-1-(5-phospho-D-ribosyl)imidazole-4-carboxamido]succinate ⇌ 5-Amino-1-(5-Phospho-D-ribosyl)imidazole-4-carboxamide + Fumarate  (cytosol)
   Genes: 1292022.3.peg.2572

3. Phosphoribosylaminoimidazolecarboxamide Formyltransferase, EC 2.1.2.3
   10-Formyltetrahydrofolate + 5-Amino-1-(5-Phospho-D-ribosyl)imidazole-4-carboxamide ⇌ 5-Formamido-1-(5-phospho-D-ribosyl)imidazole-4-carboxamide + 5,6,7,8-Tetrahydrofolate  (cytosol)
   Genes: 1292022.3.peg.1156

4. IMP Cyclohydrolase, EC 2.1.2.3, 3.5.4.10
   Water + IMP ⇌ 5-Formamido-1-(5-phospho-D-ribosyl)imidazole-4-carboxamide  (cytosol)
   Genes: 1292022.3.peg.1156

5. Glutamine Phosphoribosyldiphosphate Amidotransferase, EC 2.4.2.14
   L-glutamine + Water + 5-Phospho-alpha-D-ribose 1-diphosphate → L-glutamate(1-) + Diphosphate + 5-Phospho-beta-D-ribosylamine  (cytosol)
   Genes: 1292022.3.peg.2337

6. phosphoribosylglycinamide synthetase
   ATP + Glycine + 5-Phospho-beta-D-ribosylamine → ADP + N1-(5-Phospho-D-ribosyl)glycinamide + proton + hydrogenphosphate  (cytosol)
   Genes: 1292022.3.peg.2341

7. phosphoribosylglycinamide formyltransferase, irreversible
   10-Formyltetrahydrofolate + N1-(5-Phospho-D-ribosyl)glycinamide → N2-Formyl-N1-(5-phospho-D-ribosyl)glycinamide + proton + 5,6,7,8-Tetrahydrofolate  (cytosol)
   Genes: 1292022.3.peg.1157

8. Phosphoribosylformylglycinamidine Synthase, EC 6.3.5.3
   ATP + N2-Formyl-N1-(5-phospho-D-ribosyl)glycinamide + L-glutamine + Water → ADP + 2-(Formamido)-N1-(5-phospho-D-ribosyl)acetamidine + L-glutamate(1-) + proton + hydrogenphosphate  (cytosol)
   Genes: 1292022.3.peg.2358 or 1292022.3.peg.2359 or 1292022.3.peg.2360

9. phosphoribosylaminoimidazole synthase, EC 6.3.3.1
   ATP + 2-(Formamido)-N1-(5-phospho-D-ribosyl)acetamidine → ADP + 5-amino-1-(5-phospho-D-ribosyl)imidazole + 2 proton + hydrogenphosphate  (cytosol)
   Genes: 1292022.3.peg.2336

10. Phosphoribosylaminoimidazole carboxylase
   5-amino-1-(5-phospho-D-ribosyl)imidazole + ATP + Bicarbonate → 5-amino-1-(5-phospho-D-ribosyl)imidazole-4-carboxylate + ADP + proton + hydrogenphosphate  (cytosol)
   Genes: 1292022.3.peg.1778 or 1292022.3.peg.1781

11. phosphoribosylaminoimidazolesuccinocarboxamide synthase, EC 6.3.2.6
   5-amino-1-(5-phospho-D-ribosyl)imidazole-4-carboxylate + L-aspartate(1-) + ATP → (S)-2-[5-Amino-1-(5-phospho-D-ribosyl)imidazole-4-carboxamido]succinate + ADP + proton + hydrogenphosphate  (cytosol)
   Genes: 1292022.3.peg.2342

Subsystem: Purine synthesis